Alanine and aspartate metabolism in Acinetobacter baumannii strain 470.2669
Subsystem of iCN718 strain model 470.2669, a genome-scale metabolic model of Acinetobacter baumannii strain 470.2669. It holds 7 reactions and 9 genes.

1. Alanyl-tRNA synthetase (ALATRS), EC 6.1.1.7
   L-Alanine + ATP C10H12N5O13P3 + TRNA(Ala) ⇌ L-Alanyl-tRNA(Ala) + AMP C10H12N5O7P + Diphosphate  (cytosol)
   Genes: ABAYE2595

2. Aspartyl-tRNA(Asn) amidotransferase (ASNTRAT), EC 6.3.5.6
   L-Aspartyl-tRNA(Asn) + ATP C10H12N5O13P3 + L-Glutamine + H2O ⇌ ADP C10H12N5O10P2 + L-Asparaginyl-tRNA(Asn) + L-Glutamate + H+ + Phosphate  (cytosol)
   Genes: gatB [ABAYE0697] and ABAYE0698 and ABAYE0699

3. Aspartate transaminase (ASPTA), EC 2.6.1.1
   2-Oxoglutarate + L-Aspartate ⇌ L-Glutamate + Oxaloacetate  (cytosol)
   Genes: ABAYE0951

4. Nalpha-(beta-alanyl)-L-histidine hydrolase IR (NBAHH_ir)
   L-Carnosine + H2O → Beta-Alanine + L-Histidine  (cytosol)
   Genes: ABAYE1209

5. Aspartyl-tRNA synthetase (ASPTRS), EC 6.1.1.12, 6.1.1.23
   L-Aspartate + ATP C10H12N5O13P3 + TRNA(Asp) → AMP C10H12N5O7P + L-Aspartyl-tRNA(Asp) + Diphosphate  (cytosol)
   Genes: ABAYE0588

6. Asparagine synthase (glutamine-hydrolysing) (ASNS1), EC 6.3.5.4
   L-Aspartate + ATP C10H12N5O13P3 + L-Glutamine + H2O → AMP C10H12N5O7P + L-Asparagine + L-Glutamate + H+ + Diphosphate  (cytosol)

7. L-asparaginase (ASNN), EC 3.5.1.1, 3.5.1.38, 3.5.5.4
   L-Asparagine + H2O → L-Aspartate + Ammonium  (cytosol)
   Genes: ABAYE3351 or ABAYE2188